Pathway: Phenylalanine, tyrosine and tryptophan biosynthesis - Mycobacterium tuberculosis HKBS1
KEGG pathway mtq00400
Organism: Mycobacterium tuberculosis HKBS1 (Prokaryotes > Bacteria > Actinomycetota > Mycobacterium)
Projected from a reference pathway through KEGG orthologs, so not all of it need apply to this organism.
Class: Metabolism > Amino acid metabolism

## Shikimate pathway, phosphoenolpyruvate + erythrose-4P => chorismate (module M00022, partly present)
1. Phosphoenolpyruvate + D-Erythrose 4-phosphate => 2-Dehydro-3-deoxy-D-arabino-heptonate 7-phosphate. Phosphoenolpyruvate + D-Erythrose 4-phosphate + H2O <=> 2-Dehydro-3-deoxy-D-arabino-heptonate 7-phosphate + Orthophosphate (R01826, EC 2.5.1.54). Catalysed by 3-deoxy-7-phosphoheptulonate synthase: aroG (HKBS1_2302).
2. 2-Dehydro-3-deoxy-D-arabino-heptonate 7-phosphate => 3-Dehydroquinate. 2-Dehydro-3-deoxy-D-arabino-heptonate 7-phosphate <=> 3-Dehydroquinate + Orthophosphate (R03083, EC 4.2.3.4). Catalysed by 3-dehydroquinate synthase: aroB (HKBS1_2687).
3. 3-Dehydroquinate <=> 3-Dehydroshikimate. 3-Dehydroquinate <=> 3-Dehydroshikimate + H2O (R03084, EC 4.2.1.10). Catalysed by 3-dehydroquinate dehydratase II: aroD (HKBS1_2686).
4. 3-Dehydroshikimate <=> Shikimate. Reaction R02413. No gene is listed for this step.
5. Shikimate => Shikimate 3-phosphate. ATP + Shikimate <=> ADP + Shikimate 3-phosphate (R02412, EC 2.7.1.71). Catalysed by shikimate kinase: aroK (HKBS1_2688).
6. Shikimate 3-phosphate <=> 5-O-(1-Carboxyvinyl)-3-phosphoshikimate. Phosphoenolpyruvate + Shikimate 3-phosphate <=> Orthophosphate + 5-O-(1-Carboxyvinyl)-3-phosphoshikimate (R03460, EC 2.5.1.19). Catalysed by 3-phosphoshikimate 1-carboxyvinyltransferase: aroA (HKBS1_3414).
7. 5-O-(1-Carboxyvinyl)-3-phosphoshikimate => Chorismate. 5-O-(1-Carboxyvinyl)-3-phosphoshikimate <=> Chorismate + Orthophosphate (R01714, EC 4.2.3.5). Catalysed by chorismate synthase: aroF (HKBS1_2689).

## Tryptophan biosynthesis, chorismate => tryptophan (module M00023, partly present)
1. Chorismate => Anthranilate. Chorismate + Ammonia <=> Anthranilate + Pyruvate + H2O (R00985, EC 4.1.3.27). Catalysed by anthranilate synthase component I: trpE (HKBS1_1701). Alternatively: Chorismate + L-Glutamine <=> Anthranilate + Pyruvate + L-Glutamate (R00986, EC 4.1.3.27). Catalysed by anthranilate synthase component I: trpE.
2. Anthranilate <=> N-(5-Phospho-D-ribosyl)anthranilate. N-(5-Phospho-D-ribosyl)anthranilate + Diphosphate <=> Anthranilate + 5-Phospho-alpha-D-ribose 1-diphosphate (R01073, EC 2.4.2.18). Catalysed by anthranilate phosphoribosyltransferase: trpD (HKBS1_2318).
3. N-(5-Phospho-D-ribosyl)anthranilate <=> 1-(2-Carboxyphenylamino)-1-deoxy-D-ribulose 5-phosphate (R03509, EC 5.3.1.24). Catalysed by phosphoribosyl isomerase A: hisA (HKBS1_1695).
4. 1-(2-Carboxyphenylamino)-1-deoxy-D-ribulose 5-phosphate <=> Indoleglycerol phosphate. 1-(2-Carboxyphenylamino)-1-deoxy-D-ribulose 5-phosphate <=> Indoleglycerol phosphate + CO2 + H2O (R03508, EC 4.1.1.48). Catalysed by indole-3-glycerol phosphate synthase: trpC (HKBS1_1703).
5. Indoleglycerol phosphate <=> L-Tryptophan. L-Serine + Indoleglycerol phosphate <=> L-Tryptophan + D-Glyceraldehyde 3-phosphate + H2O (R02722, EC 4.2.1.20). Catalysed by tryptophan synthase alpha chain: trpA (HKBS1_1705); tryptophan synthase beta chain: trpB (HKBS1_1704).

## Phenylalanine biosynthesis, chorismate => phenylpyruvate => phenylalanine (module M00024, partly present)
1. Chorismate <=> Prephenate (R01715, EC 5.4.99.5). Catalysed by chorismate mutase: HKBS1_0998, HKBS1_1978.
2. Prephenate => Phenylpyruvate. Prephenate <=> Phenylpyruvate + H2O + CO2 (R01373, EC 4.2.1.51). Catalysed by prephenate dehydratase: pheA (HKBS1_4063).
3. Phenylpyruvate <=> L-Phenylalanine. L-Phenylalanine + 2-Oxoglutarate <=> Phenylpyruvate + L-Glutamate (R00694, EC 2.6.1.9). Catalysed by histidinol-phosphate aminotransferase: hisC1 (HKBS1_1692), cobC (HKBS1_2359), hisC2 (HKBS1_3996).

## Tyrosine biosynthesis, chorismate => HPP => tyrosine (module M00025, partly present)
1. Chorismate <=> Prephenate. Reaction R01715 (HKBS1_0998, HKBS1_1978), as in step 1 of module M00024.
2. Prephenate <=> 3-(4-Hydroxyphenyl)pyruvate. Prephenate + NAD+ <=> 3-(4-Hydroxyphenyl)pyruvate + CO2 + NADH + H+ (R01728, EC 1.3.1.12). Catalysed by prephenate dehydrogenase: tyrA (HKBS1_3976).
3. 3-(4-Hydroxyphenyl)pyruvate <=> L-Tyrosine. L-Tyrosine + 2-Oxoglutarate <=> 3-(4-Hydroxyphenyl)pyruvate + L-Glutamate (R00734, EC 2.6.1.9). Catalysed by histidinol-phosphate aminotransferase: hisC1, cobC, hisC2.

## Further reactions
  L-Arogenate => L-Phenylalanine. L-Arogenate <=> L-Phenylalanine + H2O + CO2 (R00691, EC 4.2.1.51). Catalysed by prephenate dehydratase: pheA.
  Indoleglycerol phosphate <=> Indole. Indoleglycerol phosphate <=> Indole + D-Glyceraldehyde 3-phosphate (R02340, EC 4.2.1.20). Catalysed by tryptophan synthase alpha chain: trpA; tryptophan synthase beta chain: trpB.
  Indole => L-Tryptophan. L-Serine + Indole <=> L-Tryptophan + H2O (R00674, EC 4.2.1.20). Catalysed by tryptophan synthase alpha chain: trpA; tryptophan synthase beta chain: trpB.
